AGORA2 Salmonella enterica subsp enterica serovar Enteritidis str 607308 16: Valine, leucine, and isoleucine metabolism
Organism: Salmonella enterica subsp enterica serovar Enteritidis str 607308 16
31 reactions and 33 genes.

- 2 isobutyryl-CoA(4-) + O2 => 2 2-Methylprop-2-enoyl-CoA + 2 Water in the cytosol. acyl-CoA dehydrogenase (Isobutiryl-CoA) (EC 1.3.8.1), encoded by SEEE0816_RS36460. MetaNetX MNXR428.
- Flavin adenine dinucleotide oxidized + isobutyryl-CoA(4-) <=> 2-Methylprop-2-enoyl-CoA + Flavin adenine dinucleotide reduced in the cytosol. 2-Methylpropanoyl-coa[c]:(acceptor) 2,3-oxidoreductase (EC 1.3.8.1, 1.3.8.7, 1.3.99.12), encoded by SEEE0816_RS39910. MetaNetX MNXR81485.
- (R)-2,3-Dihydroxy-3-methylbutanoate => 3-methyl-2-oxobutanoate + Water in the cytosol. dihydroxy-acid dehydratase (2,3-dihydroxy-3-methylbutanoate) (EC 4.2.1.9), encoded by 887068.3.3534.peg or 887068.3.693.peg. MetaNetX MNXR68691.
- 3-Carboxy-3-hydroxy-4-methylpentanoate + Coenzyme A + proton <=> 3-methyl-2-oxobutanoate + Acetyl-CoA + Water in the cytosol. 3-methyl-2-oxobutanoate synthase (EC 2.3.3.13, 4.1.3.12), encoded by 887068.3.1556.peg. MetaNetX MNXR3135.
- 2-Oxoglutarate + L-valine <=> 3-methyl-2-oxobutanoate + L-glutamate in the cytosol. Valine Transaminase (EC 2.6.1.42, 2.6.1.6), encoded by 887068.3.694_18.peg. KEGG R01214; MetaNetX MNXR96230.
- Pyruvate + L-valine <=> 3-methyl-2-oxobutanoate + L-alanine in the cytosol. Valine-pyruvate aminotransferase, reversible (EC 2.6.1.66), encoded by 887068.3.2878.peg. MetaNetX MNXR5342.
- 2-Oxoglutarate + L-isoleucine <=> 3-methyl-2-oxopentanoate + L-glutamate in the cytosol. Isoleucine Transaminase (EC 2.6.1.42), encoded by 887068.3.694_18.peg. Rhea 24804; KEGG R02199; MetaNetX MNXR96228.
- 3-methyl-2-oxopentanoate + Coenzyme A + Nicotinamide adenine dinucleotide => 2-methylbutanoyl-CoA(4-) + Carbon dioxide + Nicotinamide adenine dinucleotide - reduced in the cytosol. 2-oxoisovalerate dehydrogenase (acylating; 3-methyl-2-oxopentanoate) (EC 1.2.1.25), no gene assigned. MetaNetX MNXR79602.
- 2-methylbutanoyl-CoA(4-) + Flavin adenine dinucleotide oxidized <=> 2-methylcrotonoyl-CoA(4-) + Flavin adenine dinucleotide reduced in the cytosol. (S)-2-methylbutanoyl-coa[c]:acceptor 2,3-oxidoreductase (EC 1.3.8.1, 1.3.8.7, 1.3.99.12), encoded by SEEE0816_RS39910. MetaNetX MNXR81481.
- 2 2-methylbutanoyl-CoA(4-) + O2 => 2 2-methylcrotonoyl-CoA(4-) + 2 Water in the cytosol. (S)-2-methylbutanoyl-CoA:oxygen 2,3-oxidoreductase (EC 1.3.8.1), encoded by SEEE0816_RS36460. MetaNetX MNXR79601.
- 2-Oxoglutarate + L-leucine <=> 4-methyl-2-oxopentanoate + L-glutamate in the cytosol. Leucine Transaminase (EC 2.6.1.42, 2.6.1.6, 2.6.1.67), encoded by 887068.3.694_18.peg. Rhea 18324; KEGG R01090; MetaNetX MNXR96229.
- 4-methyl-2-oxopentanoate + Coenzyme A + Nicotinamide adenine dinucleotide <=> Carbon dioxide + Isovaleryl-CoA + Nicotinamide adenine dinucleotide - reduced in the cytosol. 2-oxoisovalerate dehydrogenase (acylating; 4-methyl-2-oxopentaoate) (EC 1.2.1.25), no gene assigned. MetaNetX MNXR3955.
- 3-hydroxy-2-methylpropanoate + Nicotinamide adenine dinucleotide => 2-methyl-3-oxopropanoate + proton + Nicotinamide adenine dinucleotide - reduced in the cytosol. 3 hydroxyisobutyrate dehydrogenase (EC 1.1.1.31), encoded by SEEE0816_RS27460 or SEEE0816_RS30170. MetaNetX MNXR2960.
- D-erythro-3-Methylmalate + Nicotinamide adenine dinucleotide => 2-Oxobutanoate + Carbon dioxide + Nicotinamide adenine dinucleotide - reduced in the cytosol. (2R,3S)-3-methylmalate:NAD+ oxidoreductase, encoded by 887068.3.1557.peg.
- 2-Oxobutanoate + Hydroxy ethyl Thiamin diphosphate <=> (S)-2-Aceto-2-hydroxybutanoate + Thiamine diphosphate in the cytosol. (S)-2-Aceto-2-hydroxybutanoate pyruvate-lyase (carboxylating) (EC 2.2.1.6), encoded by 887068.3.1553_7.peg or 887068.3.1554_6.peg or 887068.3.695_7.peg or 887068.3.696_6.peg or 887068.3.952_6.peg or 887068.3.953_7.peg. MetaNetX MNXR79679.
- (S)-2-Aceto-2-hydroxybutanoate <=> (R)-3-Hydroxy-3-methyl-2-oxopentanoate in the cytosol. (S)-2-Aceto-2-hydroxybutanoate isomerase (EC 1.1.1.86, 5.4.99.3), encoded by SEEE0816_RS27805. MetaNetX MNXR76597.
- (R)-2,3-Dihydroxy-3-methylpentanoate + Nicotinamide adenine dinucleotide phosphate <=> (R)-3-Hydroxy-3-methyl-2-oxopentanoate + proton + Nicotinamide adenine dinucleotide phosphate - reduced in the cytosol. (R)-2,3-Dihydroxy-3-methylpentanoate:NADP+ oxidoreductase (EC 1.1.1.86), encoded by SEEE0816_RS27805. MetaNetX MNXR83171.
- (S)-2-Aceto-2-hydroxybutanoate + proton + Nicotinamide adenine dinucleotide phosphate - reduced <=> (R)-2,3-Dihydroxy-3-methylpentanoate + Nicotinamide adenine dinucleotide phosphate in the cytosol. ketol-acid reductoisomerase (2-Acetolactate) (EC 1.1.1.86), encoded by 887068.3.688.peg.
- (R)-2,3-Dihydroxy-3-methylpentanoate => 3-methyl-2-oxopentanoate + Water in the cytosol. Dihydroxy-acid dehydratase (2,3-dihydroxy-3-methylpentanoate) (EC 4.2.1.9), encoded by 887068.3.3534.peg or 887068.3.693.peg. MetaNetX MNXR79704.
- proton + Pyruvate + Thiamine diphosphate => Carbon dioxide + Hydroxy ethyl Thiamin diphosphate in the cytosol. pyruvatethiamin diphosphate acetaldehydetransferase (EC 2.2.1.6), encoded by SEEE0816_RS25415 or ((SEEE0816_RS29045 or SEEE0816_RS27840 or SEEE0816_RS31795) and (SEEE0816_RS27845 or SEEE0816_RS31800 or SEEE0816_RS29040)) or SEEE0816_RS31610. MetaNetX MNXR73600.
- (S)-2-Acetolactate + Thiamine diphosphate <=> Hydroxy ethyl Thiamin diphosphate + Pyruvate in the cytosol. 2-Acetolactate pyruvate-lyase (carboxylating) (EC 2.2.1.6), encoded by 887068.3.1553_7.peg or 887068.3.1554_6.peg or 887068.3.695_7.peg or 887068.3.696_6.peg or 887068.3.952_6.peg or 887068.3.953_7.peg. MetaNetX MNXR70454.
- S-Acetyldihydrolipoamide + Thiamine diphosphate => Hydroxy ethyl Thiamin diphosphate + lipoamide in the cytosol. Lipoamide synthase (EC 1.2.4.1), encoded by SEEE0816_RS31610. MetaNetX MNXR79609.
- 3-Carboxy-2-hydroxy-4-methylpentanoate + Nicotinamide adenine dinucleotide <=> 3-Carboxy-4-methyl-2-oxopentanoate + proton + Nicotinamide adenine dinucleotide - reduced in the cytosol. 3-isopropylmalate dehydrogenase (EC 1.1.1.85), encoded by 887068.3.1557.peg. MetaNetX MNXR3132.
- 3-Carboxy-4-methyl-2-oxopentanoate + proton => 4-methyl-2-oxopentanoate + Carbon dioxide in the cytosol. 2-Oxo-4-methyl-3-carboxypentanoate decarboxylation (EC 1.1.1.85), no gene assigned. MetaNetX MNXR3962.
- 3-Carboxy-2-hydroxy-4-methylpentanoate <=> 2-Isopropylmaleate + Water in the cytosol. 3-isopropylmalate dehydratase (EC 4.2.1.33), encoded by 887068.3.1558_15.peg or 887068.3.1559_16.peg or 887068.3.2542_16.peg or 887068.3.2543_15.peg or 887068.3.2544_15.peg. MetaNetX MNXR3134.
- 2-Isopropylmaleate + Water <=> 3-Carboxy-3-hydroxy-4-methylpentanoate in the cytosol. 2-isopropylmalate hydratase (EC 4.2.1.33), encoded by 887068.3.1558_15.peg or 887068.3.1559_16.peg or 887068.3.2542_16.peg or 887068.3.2543_15.peg or 887068.3.2544_15.peg. MetaNetX MNXR3133.
- (R)-2,3-Dihydroxy-3-methylbutanoate + Nicotinamide adenine dinucleotide phosphate <=> (S)-2-Acetolactate + proton + Nicotinamide adenine dinucleotide phosphate - reduced in the cytosol. ketol-acid reductoisomerase (2,3-dihydroxy-3-methylbutanoate) (EC 1.1.1.86), encoded by 887068.3.688.peg. MetaNetX MNXR69294.
- (S)-2-Acetolactate <=> 2-Oxo-3-hydroxyisovalerate in the cytosol. (S)-2-Acetolactate isomerase (EC 5.4.99.3, 1.1.1.86), encoded by 887068.3.688.peg. MetaNetX MNXR74397.
- (R)-2,3-Dihydroxy-3-methylbutanoate + Nicotinamide adenine dinucleotide phosphate <=> 2-Oxo-3-hydroxyisovalerate + proton + Nicotinamide adenine dinucleotide phosphate - reduced in the cytosol. ketol-acid reductoisomerase (2,3-dihydroxy-3-methylbutanoate) (EC 1.1.1.86), encoded by 887068.3.688.peg. MetaNetX MNXR74267.
- 2-methylacetoacetyl-CoA(4-) + Coenzyme A => Acetyl-CoA + Propanoyl-CoA in the cytosol. 2-Methylacetyl-CoA thiolase (EC 2.3.1.16), encoded by SEEE0816_RS27465 or SEEE0816_RS30175. MetaNetX MNXR342.
- Coenzyme A + Nicotinamide adenine dinucleotide + Propanal => proton + Nicotinamide adenine dinucleotide - reduced + Propanoyl-CoA in the cytosol. methylmalonate-semialdehyde dehydrogenase (propanol) (EC 1.2.1.27), no gene assigned. MetaNetX MNXR3606.

Genes: SEEE0816_RS27805, SEEE0816_RS39910, 887068.3.1556.peg, 887068.3.1553_7.peg, 887068.3.1554_6.peg, 887068.3.695_7.peg, 887068.3.696_6.peg, 887068.3.952_6.peg, 887068.3.953_7.peg, SEEE0816_RS25415, SEEE0816_RS29045, SEEE0816_RS27840, SEEE0816_RS31795, SEEE0816_RS27845, SEEE0816_RS31800, SEEE0816_RS29040, SEEE0816_RS31610, SEEE0816_RS36460, 887068.3.688.peg, 887068.3.3534.peg, 887068.3.693.peg, SEEE0816_RS27460, SEEE0816_RS30170, 887068.3.694_18.peg, 887068.3.1557.peg, 887068.3.1558_15.peg, 887068.3.1559_16.peg, 887068.3.2542_16.peg, 887068.3.2543_15.peg, 887068.3.2544_15.peg, SEEE0816_RS27465, SEEE0816_RS30175, 887068.3.2878.peg